Cardiolipin Biosynthesis CL(a-13:0/a-13:0/i-15:0/a-17:0)[rac] (SMP0588927)

Organism: Rattus norvegicus
Category: Metabolite Pathway / Metabolic
Propagated by homology from SMP0356321

Summary
Cardiolipin (CL) is an important component of the inner mitochondrial membrane where it constitutes about 20% of the total lipid composition. It is essential for the optimal function of numerous enzymes that are involved in mitochondrial energy metabolism (Wikipedia). Cardiolipin biosynthesis occurs mainly in the mitochondria, but there also exists an alternative synthesis route for CDP-diacylglycerol that takes place in the endoplasmic reticulum. This second route may supplement this pathway. All membrane-localized enzymes are coloured dark green in the image. First, dihydroxyacetone phosphate (or glycerone phosphate) from glycolysis is used by the cytosolic enzyme glycerol-3-phosphate dehydrogenase [NAD(+)] to synthesize sn-glycerol 3-phosphate. Second, the mitochondrial outer membrane enzyme glycerol-3-phosphate acyltransferase esterifies an acyl-group to the sn-1 position of sn-glycerol 3-phosphate to form 1-acyl-sn-glycerol 3-phosphate (lysophosphatidic acid or LPA). Third, the enzyme 1-acyl-sn-glycerol-3-phosphate acyltransferase converts LPA into phosphatidic acid (PA or 1,2-diacyl-sn-glycerol 3-phosphate) by esterifying an acyl-group to the sn-2 position of the glycerol backbone. PA is then transferred to the inner mitochondrial membrane to continue cardiolipin synthesis. Fourth, magnesium-dependent phosphatidate cytidylyltransferase catalyzes the conversion of PA into CDP-diacylglycerol. Fifth, CDP-diacylglycerol--glycerol-3-phosphate 3-phosphatidyltransferase synthesizes phosphatidylglycerophosphate (PGP). Sixth, phosphatidylglycerophosphatase and protein-tyrosine phosphatase dephosphorylates PGP to form phosphatidylglycerol (PG). Last, cardiolipin synthase catalyzes the synthesis of cardiolipin by transferring a phosphatidyl group from a second CDP-diacylglycerol to PG. It requires a divalent metal cation cofactor.

References
PMID 15057822, PMID 22673903, PMID 15489334, PMID 15632090